NOD-like receptor signaling pathway - Bacillus anthracis Ames
KEGG pathway ban04621
Organism: Bacillus anthracis Ames (Prokaryotes > Bacteria > Bacilli > Bacillus)
Derived from the reference map by orthology, which does not show that the pathway is active here.
Class: Organismal Systems > Immune system

## Genes
trx (BA_4758): thioredoxin [K03671]
BA_1706: flagellin protein [K02406]
